One subsystem of SRR9274743.asm1 (Gibbons-Lab/2021_microbiome_course_data), a genome-scale metabolic model of an organism or community that the file does not name: 45 reactions and 16 genes.
The model file names no subsystems; reactions are grouped by the subsystem or pathway that their identifiers have in BiGG, VMH, KEGG or MetaCyc, so a group may be only a fragment of its pathway.

1. Adenylate kinase (Inorganic triphosphate), EC 2.7.4.3
   AMP + Inorganic triphosphate ⇌ ADP + Diphosphate  (cytosol)
   Genes: k141_619_66

2. Adenylate kinase (Inorganic triphosphate)
   AMP + Inorganic triphosphate ⇌ ADP + Diphosphate  (cytosol)
   Genes: k141_619_66

3. NCAIR synthetase and NCAIR mutase
   5-amino-1-(5-phospho-D-ribosyl)imidazole + ATP + Bicarbonate → 5-amino-1-(5-phospho-D-ribosyl)imidazole-4-carboxylate + ADP + H+ + Phosphate  (cytosol)
   Genes: k141_721_30

4. Aspartate carbamoyltransferase
   L-Aspartate + Carbamoyl phosphate → N-Carbamoyl-L-aspartate + H+ + Phosphate  (cytosol)
   Genes: k141_828_32

5. ATP pyridoxal 5'-phosphotransferase
   ATP + Pyridoxamine → ADP + Pyridoxamine 5'-phosphate + H+  (cytosol)
   Genes: k141_14_152

6. DTTP cytidine 5'-phosphotransferase
   Cytidine + DTTP ⇌ CMP + DTDP + H+  (cytosol)
   Genes: k141_1192_118

7. CMP deaminase, EC 3.5.4.12
   CMP + H2O + H+ → Ammonium + UMP  (cytosol)
   Genes: k141_911_15 or k141_924_1

8. CTP synthase  NH3, EC 6.3.4.2
   ATP + Ammonium + UTP → ADP + CTP + 2 H+ + Phosphate  (cytosol)
   Genes: k141_828_46

9. Cytidine kinase (ATP)
   ATP + Cytidine → ADP + CMP + H+  (cytosol)
   Genes: k141_1192_118

10. Cytidine kinase (GTP)
   Cytidine + GTP → CMP + GDP + H+  (cytosol)
   Genes: k141_1192_118

11. Cytidylate kinase (dCMP,dGTP)
   Cytidine + DGTP ⇌ CMP + DGDP + H+  (cytosol)
   Genes: k141_1192_118

12. DATP cytidine 5'-phosphotransferase
   Cytidine + DATP → CMP + DADP + H+  (cytosol)
   Genes: k141_1192_118

13. DATP uridine 5'-phosphotransferase
   DATP + Uridine → DADP + UMP + H+  (cytosol)
   Genes: k141_1192_118

14. DCTP cytidine 5'-phosphotransferase
   Cytidine + DCTP → CMP + DCDP + H+  (cytosol)
   Genes: k141_1192_118

15. DGTP uridine 5'-phosphotransferase
   DGTP + Uridine → DGDP + UMP + H+  (cytosol)
   Genes: k141_1192_118

16. Dihydoorotic acid dehydrogenase NAD
   (S)-Dihydroorotate + NAD+ → H+ + NADH + Orotate  (cytosol)
   Genes: k141_828_4 and k141_828_5

17. DTTP uridine 5'-phosphotransferase
   DTTP + Uridine → DTDP + UMP + H+  (cytosol)
   Genes: k141_1192_118

18. DUTP cytidine 5'-phosphotransferase
   Cytidine + DUTP → CMP + DUDP + H+  (cytosol)
   Genes: k141_1192_118

19. DUTP uridine 5'-phosphotransferase
   DUTP + Uridine → DUDP + UMP + H+  (cytosol)
   Genes: k141_1192_118

20. Glutamyl-tRNA synthetase
   ATP + L-Glutamate + TRNA (Glu) → AMP + L-Glutamyl-tRNA(Glu) + Diphosphate  (cytosol)
   Genes: k141_594_30

21. 5-Methylcytosine aminohydrolase, EC 3.5.4.1
   5-Methylcytosine + H2O + H+ → Ammonium + Thymine  (cytosol)
   Genes: k141_924_46

22. Nucleoside triphosphate pyrophosphorylase (ditp)
   DITP(4-) + H2O → DIMP C10H12N4O7P + Diphosphate + H+  (cytosol)
   Genes: k141_2132_45

23. Nucleoside triphosphate pyrophosphorylase (xtp)
   H2O + XTP → Diphosphate + Xanthosine 5'-phosphate + H+  (cytosol)
   Genes: k141_2132_45

24. Nucleoside triphosphate pyrophosphorylase (dgtp)
   DGTP + H2O → DGMP + Diphosphate + H+  (cytosol)
   Genes: k141_2132_45

25. Nucleoside triphosphate pyrophosphorylase (gtp)
   GTP + H2O → GMP + Diphosphate + H+  (cytosol)
   Genes: k141_2132_45

26. Nucleoside triphosphate pyrophosphorylase (utp)
   H2O + UTP → Diphosphate + UMP + H+  (cytosol)
   Genes: k141_2132_45

27. Nucleoside triphosphate pyrophosphorylase (itp)
   H2O + ITP → IMP + Diphosphate + H+  (cytosol)
   Genes: k141_2132_45

28. Purine-nucleoside phosphorylase (Adenosine)
   Adenosine + Phosphate ⇌ Adenine + Alpha-D-Ribose 1-phosphate  (cytosol)
   Genes: k141_896_7

29. Purine-nucleoside phosphorylase (Deoxyadenosine)
   Deoxyadenosine + Phosphate ⇌ 2-Deoxy-D-ribose 1-phosphate + Adenine  (cytosol)
   Genes: k141_896_7

30. Deoxyuridine phosphorylase
   Deoxyuridine + Phosphate ⇌ 2-Deoxy-D-ribose 1-phosphate + Uracil  (cytosol)
   Genes: k141_896_7

31. Purine-nucleoside phosphorylase (Deoxyguanosine)
   Deoxyguanosine + Phosphate ⇌ 2-Deoxy-D-ribose 1-phosphate + Guanine  (cytosol)
   Genes: k141_896_7

32. Purine-nucleoside phosphorylase (Deoxyinosine)
   Deoxyinosine + Phosphate ⇌ 2-Deoxy-D-ribose 1-phosphate + Hypoxanthine  (cytosol)
   Genes: k141_896_7

33. Purine-nucleoside phosphorylase (Inosine)
   Inosine + Phosphate ⇌ Hypoxanthine + Alpha-D-Ribose 1-phosphate  (cytosol)
   Genes: k141_896_7

34. Purine-nucleoside phosphorylase (Xanthosine)
   Phosphate + Xanthosine ⇌ Alpha-D-Ribose 1-phosphate + Xanthine  (cytosol)
   Genes: k141_896_7

35. Purine-nucleoside phosphorylase (Guanosine)
   Guanosine + Phosphate → Guanine + Alpha-D-Ribose 1-phosphate  (cytosol)
   Genes: k141_896_7

36. Thymidine kinase (ATP:thymidine)
   ATP + Thymidine → ADP + DTMP + H+  (cytosol)
   Genes: k141_1350_3

37. UTP cytidine 5'-phosphotransferase
   Cytidine + UTP → CMP + UDP + H+  (cytosol)
   Genes: k141_1192_118

38. DCTP uridine 5'-phosphotransferase
   DCTP + Uridine → DCDP + UMP + H+  (cytosol)
   Genes: k141_1192_118

39. UTP uridine 5'-phosphotransferase
   Uridine + UTP → UDP + UMP + H+  (cytosol)
   Genes: k141_1192_118

40. Uridine kinase (ATP:Uridine)
   ATP + Uridine → ADP + UMP + H+  (cytosol)
   Genes: k141_1192_118

41. Uridine kinase (GTP:Uridine)
   GTP + Uridine → GDP + UMP + H+  (cytosol)
   Genes: k141_1192_118

42. Uridine kinase (ITP:Uridine)
   ITP + Uridine → IDP + UMP + H+  (cytosol)
   Genes: k141_1192_118

43. ITP cytidine 5'-phosphotransferase
   Cytidine + ITP → CMP + IDP + H+  (cytosol)
   Genes: k141_661_69

44. Deoxyuridine kinase (ATP:Deoxyuridine)
   ATP + Deoxyuridine → ADP + DUMP + H+  (cytosol)
   Genes: k141_1350_3

45. 5'-nucleotidase (dUMP)
   DUMP + H2O → Deoxyuridine + Phosphate  (cytosol)
   Genes: k141_1350_3

Subsystem: Nucleotide Metabolism